One subsystem of GCA_000020225.1 (dienerlab/2026_strain_course), a genome-scale metabolic model of an organism or community that the file does not name: 4 reactions and 1 gene.

reaction | equation | compartment | EC | gene rule | PMID
2-iminopropanoate deaminase | H2O + 2-iminiopropanoate -> Pyruvate + NH3 | cytosol | 3.5.99.10 | - | -
L-serine ammonia-lyase | L-Serine -> Pyruvate + NH3 | cytosol | 4.3.1.19 | - | -
5,10-Methylenetetrahydrofolate:glycine hydroxymethyltransferase | H2O + Glycine + 5-10-Methylenetetrahydrofolate <-> L-Serine + Tetrahydrofolate | cytosol | 2.1.2.1 | CP001071_1_1633 | -
5,10-methylenetetrahydromethanopterin:glycine hydroxymethyltransferase | L-Serine + H4MPT -> H2O + Glycine + 5,10-Methylenetetrahydromethanopterin | cytosol | 2.1.2.1 | CP001071_1_1633 | - Closed in the default model.

Subsystem: glycine betaine degradation III